487215.4 (emmamglass/Bacterial_Pathogens_GENRE_Database): Metabolism of xenobiotics by cytochrome P450
Organism: Streptococcus pyogenes Alab49
21 reactions and 5 genes.
The model file names no subsystems; reactions are grouped by the subsystem or pathway that their identifiers have in BiGG, VMH, KEGG or MetaCyc, so a group may be only a fragment of its pathway.
Gene identifiers with a prefix, such as pta:HPL003_12505, appear to be sequence matches in KEGG and can belong to other species.

- NADP + 1,2-Dihydronaphthalene-1,2-diol → NADPH + 1,2-Naphthalenediol + H+ in the cytosol. 1,2-Dihydronaphthalene-1,2-diol dehydrogenase (EC 1.3.1.20), encoded by pta:HPL003_12505.
- Chloral hydrate + NADH + H+ ⇌ Trichloroethanol + H2O + NAD in the cytosol. Trichloroethanol:NAD+ oxidoreductase (EC 1.1.1.1), encoded by spg:SpyM3_0037 or std:SPPN_10495.
- 2,3-Epoxyaflatoxin B1 + GSH ⇌ Aflatoxin B1exo-8,9-epoxide-GSH in the cytosol. glutathione-S-transferase (EC 2.5.1.18), encoded by sar:SAR0971 or spg:SpyM3_0631.
- 2,2-Dichlorooxirane + GSH ⇌ 2-(S-Glutathionyl)acetyl chloride + Cl- + H+ in the cytosol. 1,1-Dichloroethylene-Epoxide:Glutathione S-(Chloroepoxyethyl)Transferase [2-(S-Glutathionyl)Acetyl-Chloride-Forming] (EC 2.5.1.18), encoded by sar:SAR0971 or spg:SpyM3_0631.
- TCE + GSH ⇌ DCVG + H+ + Cl- in the cytosol. Trichloroethene:Glutathione S-(1,2-Dichlorovinyl)Transferase (EC 2.5.1.18), encoded by sar:SAR0971 or spg:SpyM3_0631.
- GSH + 2-(S-Glutathionyl)acetyl chloride ⇌ 2-(S-Glutathionyl)acetyl glutathione + H+ + Cl- in the cytosol. 2-(S-Glutathionyl)Acetyl-Chloride:Glutathione 2-(S-Glutathionyl)Acetyltransferase (EC 2.5.1.18), encoded by sar:SAR0971 or spg:SpyM3_0631.
- Chloroacetyl chloride + GSH ⇌ S-(2-Chloroacetyl)glutathione + H+ + Cl- in the cytosol. Chloroacetyl-Chloride:Glutathione S-Chloroacetyltransferase (EC 2.5.1.18), encoded by sar:SAR0971 or spg:SpyM3_0631.
- 1-Nitronaphthalene-5,6-oxide + GSH ⇌ 1-Nitro-5-hydroxy-6-glutathionyl-5,6-dihydronaphthalene in the cytosol. 1-Nitro-5-Hydroxy-6-Glutathionyl-5,6-Dihydronaphthalene Glutathione-Lyase (Epoxide-Forming) (EC 2.5.1.18), encoded by sar:SAR0971 or spg:SpyM3_0631.
- 1-Nitronaphthalene-7,8-oxide + GSH ⇌ 1-Nitro-7-hydroxy-8-glutathionyl-7,8-dihydronaphthalene in the cytosol. 1-Nitro-7-Hydroxy-8-Glutathionyl-7,8-Dihydronaphthalene Glutathione-Lyase (Epoxide-Forming) (EC 2.5.1.18), encoded by sar:SAR0971 or spg:SpyM3_0631.
- Bromobenzene-2,3-oxide + GSH ⇌ 2,3-Dihydro-2-S-glutathionyl-3-hydroxy bromobenzene in the cytosol. 2,3-Dihydro-2-S-Glutathionyl-3-Hydroxy Bromobenzene Glutathione-Lyase (Epoxide-Forming) (EC 2.5.1.18), encoded by sar:SAR0971 or spg:SpyM3_0631.
- Benzo[a]pyrene-cis-7,8-dihydrodiol + GSH ⇌ 7,8-Dihydro-7-hydroxy-8-S-glutathionyl-benzo[a]pyrene + H2O in the cytosol. 7,8-dihydro-7-hydroxy-8-S-glutathionyl-benzo[a]pyrene hydrolase (EC 2.5.1.18), encoded by sar:SAR0971 or spg:SpyM3_0631.
- (1S,2R)-Naphthalene epoxide + GSH ⇌ (1S)-Hydroxy-(2S)-glutathionyl-1,2-dihydronaphthalene in the cytosol. (1S)-Hydroxy-(2S)-Glutathionyl-1,2-Dihydronaphthalene Glutathione-Lyase (Epoxide-Forming) (EC 2.5.1.18), encoded by sar:SAR0971 or spg:SpyM3_0631.
- 2,2-Dichloroacetaldehyde + GSH ⇌ S-(2,2-Dichloro-1-hydroxy)ethyl glutathione in the cytosol. S-(2,2-Dichloro-1-Hydroxy)Ethyl-Glutathione 2,2-Dichloroacetaldehyde-Lyase (Glutathione-Forming) (EC 2.5.1.18), encoded by sar:SAR0971 or spg:SpyM3_0631.
- Benzo[a]pyrene-4,5-oxide + GSH ⇌ 4,5-Dihydro-4-hydroxy-5-S-glutathionyl-benzo[a]pyrene in the cytosol. 4,5-Dihydro-4-Hydroxy-5-S-Glutathionyl-Benzo[A]Pyrene Glutathione-Lyase (Epoxide-Forming) (EC 2.5.1.18), encoded by sar:SAR0971 or spg:SpyM3_0631.
- 2-Bromoacetaldehyde + GSH ⇌ HBr + S-(Formylmethyl)glutathione + H+ in the cytosol. 2-Bromoacetaldehyde:Glutathione S-(Formylmethyl)Transferase (EC 2.5.1.18), encoded by sar:SAR0971 or spg:SpyM3_0631.
- 1,2-Dibromoethane + GSH ⇌ Glutathione episulfonium ion + H+ + 2 HBr in the cytosol. 1,2-Dibromoethane:Glutathione Ethylenetransferase (EC 2.5.1.18), encoded by sar:SAR0971 or spg:SpyM3_0631.
- GSH + (1S,2R)-Naphthalene epoxide ⇌ (1R)-Glutathionyl-(2R)-hydroxy-1,2-dihydronaphthalene in the cytosol. (1R)-Glutathionyl-(2R)-Hydroxy-1,2-Dihydronaphthalene Glutathione-Lyase (Epoxide-Forming) (EC 2.5.1.18), encoded by sar:SAR0971 or spg:SpyM3_0631.
- Bromobenzene-3,4-oxide + GSH ⇌ 3,4-Dihydro-3-hydroxy-4-S-glutathionyl bromobenzene in the cytosol. 3,4-Dihydro-3-Hydroxy-4-S-Glutathionyl Bromobenzene Glutathione-Lyase (Epoxide-Forming) (EC 2.5.1.18), encoded by sar:SAR0971 or spg:SpyM3_0631.
- GSH + 1-Nitronaphthalene-5,6-oxide ⇌ 1-Nitro-5-glutathionyl-6-hydroxy-5,6-dihydronaphthalene in the cytosol. 1-Nitro-5-Glutathionyl-6-Hydroxy-5,6-Dihydronaphthalene Glutathione-Lyase (Epoxide-Forming) (EC 2.5.1.18), encoded by sar:SAR0971 or spg:SpyM3_0631.
- (1R,2S)-Naphthalene epoxide + GSH ⇌ (1R)-Hydroxy-(2R)-glutathionyl-1,2-dihydronaphthalene in the cytosol. (1R)-Hydroxy-(2R)-Glutathionyl-1,2-Dihydronaphthalene Glutathione-Lyase (Epoxide-Forming) (EC 2.5.1.18), encoded by sar:SAR0971 or spg:SpyM3_0631.
- GSH + 1-Nitronaphthalene-7,8-oxide ⇌ 1-Nitro-7-glutathionyl-8-hydroxy-7,8-dihydronaphthalene in the cytosol. 1-Nitro-7-Glutathionyl-8-Hydroxy-7,8-Dihydronaphthalene Glutathione-Lyase (Epoxide-Forming) (EC 2.5.1.18), encoded by sar:SAR0971 or spg:SpyM3_0631.